tetrapyrrole biosynthesis II (from glycine) in an organism or community that the file does not name
Subsystem of C_scindens_ATCC35704 (cumbof/muODE), a genome-scale metabolic model of an organism or community that the file does not name. It holds 6 reactions and 2 genes.

reaction | equation | compartment | EC | gene rule | PMID
Succinyl-CoA:glycine C-succinyl-transferase(decarboxylating) | H+ + Glycine + Succinyl-CoA => CO2 + 5-Aminolevulinate + CoA | cytosol | 2.3.1.37 | - | -
5-aminolevulinate hydro-lyase (adding 5-aminolevulinate and cyclizing; porphobilinogen-forming) | 2 5-Aminolevulinate => 2 H2O + H+ + Porphobilinogen | cytosol | 4.2.1.24 | CP036170_1_98 | -
porphobilinogen:(4-[2-carboxyethyl]-3-[carboxymethyl]pyrrol-2-yl)methyltransferase (hydrolysing) | H2O + 4 Porphobilinogen => 4 NH3 + Hydroxymethylbilane | cytosol | 2.5.1.61 | CP036170_1_99 | -
Hydroxymethylbilane hydro-lyase(cyclizing) | Hydroxymethylbilane <=> H2O + UroporphyrinogenIII | cytosol | 4.2.1.75 | CP036170_1_99 | -
Succinyl-CoA:glycine C-succinyl-transferase(decarboxylating) | Glycine + Succinyl-CoA <=> CoA + 2-Amino-3-oxoadipate | cytosol | 2.3.1.37 | - | -
Succinyl-CoA:glycine C-succinyl-transferase(decarboxylating) | H+ + 2-Amino-3-oxoadipate => CO2 + 5-Aminolevulinate | cytosol | 2.3.1.37 | - | -

Genes: CP036170_1_98, CP036170_1_99